Pantothenate and CoA biosynthesis - Yersinia pestis Harbin 35 (biovar Medievalis)
KEGG pathway yph00770
Organism: Yersinia pestis Harbin 35 (biovar Medievalis) (Prokaryotes > Bacteria > Enterobacteria > Yersinia)
The steps and any description are KEGG's general ones. This genome's genes are matched to them by orthology.
Class: Metabolism > Metabolism of cofactors and vitamins

## Pantothenate biosynthesis, valine/L-aspartate => pantothenate (module M00119, complete in this genome)
1) L-Valine <=> 3-Methyl-2-oxobutanoic acid. L-Valine + 2-Oxoglutarate <=> 3-Methyl-2-oxobutanoic acid + L-Glutamate (R01214, EC 2.6.1.42). Catalysed by branched-chain amino acid aminotransferase: ilvE (YPC_0324).
2) 3-Methyl-2-oxobutanoic acid => 2-Dehydropantoate. 5,10-Methylenetetrahydrofolate + 3-Methyl-2-oxobutanoic acid + H2O <=> Tetrahydrofolate + 2-Dehydropantoate (R01226, EC 2.1.2.11). Catalysed by 3-methyl-2-oxobutanoate hydroxymethyltransferase: panB (YPC_3730).
3) 2-Dehydropantoate <=> (R)-Pantoate. (R)-Pantoate + NADP+ <=> 2-Dehydropantoate + NADPH + H+ (R02472, EC 1.1.1.169). Catalysed by 2-dehydropantoate 2-reductase: panE (YPC_3456).
4) New starting compound: L-Aspartate => beta-Alanine. L-Aspartate <=> beta-Alanine + CO2 (R00489, EC 4.1.1.11). Catalysed by aspartate 1-decarboxylase: panD (YPC_3732).
5) (R)-Pantoate + beta-Alanine => Pantothenate. ATP + (R)-Pantoate + beta-Alanine <=> AMP + Diphosphate + Pantothenate (R02473, EC 6.3.2.1). Catalysed by pantoate--beta-alanine ligase: panC (YPC_3731).

## Coenzyme A biosynthesis, pantothenate => CoA (module M00120, complete in this genome)
1) Pantothenate => D-4'-Phosphopantothenate. ATP + Pantothenate <=> ADP + D-4'-Phosphopantothenate (R03018, EC 2.7.1.33). Catalysed by type I pantothenate kinase: coaA (YPC_0489).
2) D-4'-Phosphopantothenate => (R)-4'-Phosphopantothenoyl-L-cysteine. CTP + D-4'-Phosphopantothenate + L-Cysteine <=> CMP + Diphosphate + (R)-4'-Phosphopantothenoyl-L-cysteine (R04231, EC 6.3.2.5). Catalysed by phosphopantothenoylcysteine decarboxylase / phosphopantothenate---cysteine ligase: dfp (YPC_0208).
3) (R)-4'-Phosphopantothenoyl-L-cysteine => Pantetheine 4'-phosphate. (R)-4'-Phosphopantothenoyl-L-cysteine <=> Pantetheine 4'-phosphate + CO2 (R03269, EC 4.1.1.36). Catalysed by phosphopantothenoylcysteine decarboxylase / phosphopantothenate---cysteine ligase: dfp.
4) Pantetheine 4'-phosphate <=> Dephospho-CoA. ATP + Pantetheine 4'-phosphate <=> Diphosphate + Dephospho-CoA (R03035, EC 2.7.7.3). Catalysed by pantetheine-phosphate adenylyltransferase: coaD (YPC_0213).
5) Dephospho-CoA => CoA. ATP + Dephospho-CoA <=> ADP + CoA (R00130, EC 2.7.1.24). Catalysed by dephospho-CoA kinase: coaE (YPC_3766).

## Further reactions
  Pantetheine 4'-phosphate <=> Dephospho-CoA. Dephospho-CoA + H2O <=> Pantetheine 4'-phosphate + AMP (R03036, EC 3.6.1.9). Catalysed by nucleoside triphosphate diphosphatase: mazG (YPC_3702).
  CoA + Apo-[acyl-carrier protein] => Acyl-carrier protein + Adenosine 3',5'-bisphosphate. CoA + Apo-[acyl-carrier protein] <=> Adenosine 3',5'-bisphosphate + Acyl-carrier protein (R01625, EC 2.7.8.7). Catalysed by holo-[acyl-carrier protein] synthase: acpS (YPC_3128).
  Acyl-carrier protein => Pantetheine 4'-phosphate + Apo-[acyl-carrier protein]. Acyl-carrier protein + H2O <=> Pantetheine 4'-phosphate + Apo-[acyl-carrier protein] (R01623, EC 3.1.4.14). Catalysed by acyl carrier protein phosphodiesterase: acpH (YPC_3480).
  Pyruvate => (S)-2-Acetolactate. (S)-2-Acetolactate + CO2 <=> 2 Pyruvate (R00226, EC 2.2.1.6). Catalysed by acetolactate synthase I/II/III large subunit: ilvG (YPC_0322), ilvI (YPC_4051); acetolactate synthase I/III small subunit: ilvH (YPC_4052), ilvN (YPC_1919); acetolactate synthase II small subunit: ilvM (YPC_0323).
  (S)-2-Acetolactate => (R)-2,3-Dihydroxy-3-methylbutanoate. (R)-2,3-Dihydroxy-3-methylbutanoate + NADP+ <=> (S)-2-Acetolactate + NADPH + H+ (R04439, EC 1.1.1.86). Catalysed by ketol-acid reductoisomerase: ilvC (YPC_0333).
  (R)-2,3-Dihydroxy-3-methylbutanoate => 3-Methyl-2-oxobutanoic acid. (R)-2,3-Dihydroxy-3-methylbutanoate <=> 3-Methyl-2-oxobutanoic acid + H2O (R04441, EC 4.2.1.9). Catalysed by dihydroxy-acid dehydratase: ilvD (YPC_0325).
  Pantetheine => Pantetheine 4'-phosphate. ATP + Pantetheine <=> ADP + Pantetheine 4'-phosphate (R02971, EC 2.7.1.33). Catalysed by type I pantothenate kinase: coaA.
  N-((R)-Pantothenoyl)-L-cysteine => (R)-4'-Phosphopantothenoyl-L-cysteine. ATP + N-((R)-Pantothenoyl)-L-cysteine <=> ADP + (R)-4'-Phosphopantothenoyl-L-cysteine (R04391, EC 2.7.1.33). Catalysed by type I pantothenate kinase: coaA.

## Modules complete in this genome
  Valine/isoleucine biosynthesis, pyruvate => valine / 2-oxobutanoate => isoleucine (M00019)
  Pantothenate biosynthesis, valine/L-aspartate => pantothenate (M00119)
  Coenzyme A biosynthesis, pantothenate => CoA (M00120)
